Carbon fixation in photosynthetic organisms in Synechococcus elongatus PCC 7942 = FACHB-805
Subsystem of Synechococcus elongatus PCC 7942_GCF_000012525.1.seed (wupeng1998/PEAR), a genome-scale metabolic model of Synechococcus elongatus PCC 7942 = FACHB-805. It holds 6 reactions and 7 genes.
The model file names no subsystems; reactions are grouped by the subsystem or pathway that their identifiers have in BiGG, VMH, KEGG or MetaCyc, so a group may be only a fragment of its pathway.

1. ATP:D-ribulose-5-phosphate 1-phosphotransferase, EC 2.7.1.19
   ATP + D-Ribulose5-phosphate => ADP + H+ + D-Ribulose 1,5-bisphosphate  (cytosol)
   Genes: WP_011242879.1

2. 3-phospho-D-glycerate carboxy-lyase (dimerizing; D-ribulose-1,5-bisphosphate-forming), EC 4.1.1.39
   H2O + CO2 + D-Ribulose 1,5-bisphosphate <=> 2 H+ + 2 3-Phosphoglycerate  (cytosol)
   Genes: WP_011242444.1 or WP_011242443.1

3. Sedoheptulose 1,7-bisphosphate D-glyceraldehyde-3-phosphate-lyase, EC 4.1.2.-, 4.1.2.13
   Sedoheptulose 1,7-bisphosphate <=> Glycerone-phosphate + D-Erythrose4-phosphate  (cytosol)
   Genes: WP_011242426.1

4. D-Fructose 6-phosphate:D-glyceraldehyde-3-phosphate glycolaldehyde transferase, EC 2.2.1.1
   D-fructose-6-phosphate + Glyceraldehyde3-phosphate <=> D-Xylulose5-phosphate + D-Erythrose4-phosphate  (cytosol)
   Genes: WP_011243295.1

5. Sedoheptulose 1,7-bisphosphate 1-phosphohydrolase, EC 3.1.3.11, 3.1.3.37
   H2O + Sedoheptulose 1,7-bisphosphate => Phosphate + Sedoheptulose7-phosphate  (cytosol)
   Genes: WP_011243327.1

6. D-fructose-6-phosphate D-erythrose-4-phosphate-lyase (adding phosphate; acetyl-phosphate-forming), EC 4.1.2.22
   Phosphate + D-fructose-6-phosphate => H2O + Acetylphosphate + D-Erythrose4-phosphate  (cytosol)
   Genes: WP_011244323.1